# Sulfur relay system - Streptomyces sp. RPA4-5
KEGG pathway srpa04122
Organism: Streptomyces sp. RPA4-5 (Prokaryotes > Bacteria > Actinomycetota > Streptomyces)
Genes are placed on KEGG's reference pathway by orthology. The organism may not use every step.
Only part of this genome's gene assignments is listed here.
Class: Genetic Information Processing > Folding, sorting and degradation

Interactions and regulation (reference wiring, genes placed by orthology):
Key: -> activation, -| inhibition, => induced expression, =| repressed expression, --- binding, -+- dissociation, ..> indirect effect, -/- lost interaction, ... state change.
HEP86_28235 [iscS] -> HEP86_23785 [TST]/HEP86_29980 [TST]
HEP86_28235 [iscS] -> moeZ

Genes:
mnmA (HEP86_28250): tRNA-uridine 2-sulfurtransferase [K00566; EC 2.8.1.13]
HEP86_23785: thiosulfate/3-mercaptopyruvate sulfurtransferase [K01011; EC 2.8.1.1, 2.8.1.2]
HEP86_29980: thiosulfate/3-mercaptopyruvate sulfurtransferase [K01011; EC 2.8.1.1, 2.8.1.2]
thiS (HEP86_11745): sulfur carrier protein [K03154]
HEP86_26845: molybdopterin synthase catalytic subunit [K03635; EC 2.8.1.12]
moaC (HEP86_17270): cyclic pyranopterin monophosphate synthase MoaC [K03637; EC 4.6.1.17]
moaA (HEP86_10355): GTP 3',8-cyclase MoaA [K03639; EC 4.1.99.22]
HEP86_21565: GTP 3',8-cyclase [K03639; EC 4.1.99.22]
HEP86_28235: cysteine desulfurase [K04487; EC 2.8.1.7]
moeZ (HEP86_26730): sulfur-carrier protein adenylyltransferase/sulfurtransferase [K21147; EC 2.7.7.80, 2.7.7.-, 2.8.1.11, 2.8.1.-]
